Fatty acid desaturation (odd-chain) in Homo sapiens
Subsystem of ecModel_batch (SysBioChalmers/EnzymeConstrained_humanModels), a genome-scale metabolic model of Homo sapiens. It holds 6 reactions and 2 genes.

reaction | equation | compartment | EC | gene rule | PMID
arm_HMR_2288: (arm) | H+ + heptadecanoyl-CoA + NADPH + O2 -> pmet_HMR_2288 | cytosol | - | SCD or SCD5 | -
HMR_2288No1: (No1) | 0.00079365 prot_O00767 [extracellular] + pmet_HMR_2288 [cytosol] -> (10Z)-heptadecenoyl-CoA [cytosol] + 2 H2O [cytosol] + NADP+ [cytosol] | several | - | SCD | -
HMR_2288No2: (No2) | 0.00079365 prot_Q86SK9 [extracellular] + pmet_HMR_2288 [cytosol] -> (10Z)-heptadecenoyl-CoA [cytosol] + 2 H2O [cytosol] + NADP+ [cytosol] | several | - | SCD5 | -
arm_HMR_2289: (arm) | H+ + heptadecanoyl-CoA + NADPH + O2 -> pmet_HMR_2289 | cytosol | - | SCD or SCD5 | -
HMR_2289No1: (No1) | 0.00079365 prot_O00767 [extracellular] + pmet_HMR_2289 [cytosol] -> 9-heptadecenoyl-CoA [cytosol] + 2 H2O [cytosol] + NADP+ [cytosol] | several | - | SCD | -
HMR_2289No2: (No2) | 0.00079365 prot_Q86SK9 [extracellular] + pmet_HMR_2289 [cytosol] -> 9-heptadecenoyl-CoA [cytosol] + 2 H2O [cytosol] + NADP+ [cytosol] | several | - | SCD5 | -